Reactions with no subsystem in Staphylococcus aureus subsp. aureus (strain ED133)
Subsystem of Path2Models BMID000000142502, a genome-scale metabolic model of Staphylococcus aureus subsp. aureus (strain ED133). It holds 20 reactions and 36 genes.

1. succinate:acceptor oxidoreductase (MNXR56677_i), EC 1.3.99.1
   AH2 + fumarate(2-) ⇌ succinate(2-) + an oxidized electron acceptor  (intracellular)
   Genes: SAOV_1144 or SAOV_1145 or SAOV_1146
   KEGG R00412

2. O3-acetyl-L-serine:thiosulfate 2-amino-2-carboxyethyltransferase (reducing, L-cysteine-forming) (MNXR15807_i), EC 2.5.1.47, 2.5.1.49, 4.2.99.8
   H(+) + thioredoxin + trioxidosulfanidosulfate(1-) + O-acetyl-L-serine zwitterion ⇌ thioredoxin disulfide + acetate + L-cysteine zwitterion + HSO(3)(-)  (intracellular)
   Genes: SAOV_0063 or SAOV_0477 or SAOV_0535
   KEGG R04859

3. citrate oxaloacetate-lyase (forming acetate from the pro-S carboxymethyl group of citrate) (MNXR1171_i), EC 4.1.3.6
   citrate ⇌ acetate + oxaloacetate  (intracellular)
   Genes: SAOV_1683
   KEGG R00362

4. methanol:hydrogen-peroxide oxidoreductase (MNXR4427_i), EC 1.11.1.21, 1.11.1.6, 1.11.1.7
   2 H2O + formaldehyde ⇌ methanol + hydrogen peroxide  (intracellular)
   Genes: SAOV_1347
   KEGG R00602

5. Cystathionine L-homocysteine-lyase (deaminating) (MNXR14767_i), EC 4.4.1.8
   H2O + cystathionine ⇌ homocysteine zwitterion + NH4(+) + pyruvate  (intracellular)
   Genes: SAOV_0382c
   KEGG R01285

6. 2-Acetolactate pyruvate-lyase (carboxylating) (MNXR56370_i), EC 2.2.1.6
   pyruvate + 2-Hydroxyethyl-ThPP ⇌ H(+) + 2-acetyllactate + Thiamine diphosphate  (intracellular)
   Genes: SAOV_2091 or SAOV_2092 or SAOV_2252c
   KEGG R03050, R04672

7. pyruvate:NAD+ 2-oxidoreductase (CoA-acetylating) (MNXR4132_i), EC 1.2.1.-, 1.2.1.51, 1.2.4.1, 1.8.1.4, 2.3.1.12
   CoA + pyruvate + NAD(+) ⇌ NADH(2-) + CO(2) + acetyl-CoA(4-)  (intracellular)
   Genes: SAOV_0163 or SAOV_1037 or SAOV_1038 or SAOV_1039 or SAOV_1040 or SAOV_1519
   KEGG R00209

8. Acetyl-CoA:carbon-dioxide ligase (ADP-forming) (MNXR48676_i), EC 6.4.1.2
   acetyl-CoA(4-) + Carboxybiotin-carboxyl-carrier protein ⇌ malonyl-CoA(5-) + Holo-[carboxylase]  (intracellular)
   Genes: SAOV_1527 or SAOV_1528 or SAOV_1604 or SAOV_1605 or SAOV_1687 or SAOV_1688
   KEGG R04386

9. biotin-carboxyl-carrier-protein:carbon-dioxide ligase (ADP-forming) (MNXR48675_i), EC 6.3.4.14
   ATP + bicarbonate + Holo-[carboxylase] ⇌ Carboxybiotin-carboxyl-carrier protein + ADP + phosphate  (intracellular)
   Genes: SAOV_1527 or SAOV_1604 or SAOV_1528 or SAOV_1605 or SAOV_1687 or SAOV_1688
   KEGG R04385

10. 3-methyl-2-oxobutanoate:[dihydrolipoyllysine-residue (2-methylpropanoyl)transferase] lipoyllysine 2-oxidoreductase (decarboxylating, acceptor-2-methylpropanoylating) (MNXR48459_i), EC 1.2.4.4
   H(+) + 3-methyl-2-oxobutanoate + Enzyme N6-(lipoyl)lysine ⇌ CO(2) + [Dihydrolipoyllysine-residue (2-methylpropanoyl)transferase] S-(2-methylpropanoyl)dihydrolipoyllysine  (intracellular)
   Genes: SAOV_1517 or SAOV_1518
   KEGG R01701

11. (S)-3-Methyl-2-oxopentanoate:[dihydrolipoyllysine-residue (2-methylpropanoyl)transferase] lipoyllysine 2-oxidoreductase (decarboxylating, acceptor-2-methylpropanoylating) (MNXR48658_i), EC 1.2.4.4
   H(+) + (S)-3-methyl-2-oxovalerate + Enzyme N6-(lipoyl)lysine ⇌ CO(2) + [Dihydrolipoyllysine-residue (2-methylpropanoyl)transferase] S-(2-methylbutanoyl)dihydrolipoyllysine  (intracellular)
   Genes: SAOV_1517 or SAOV_1518
   KEGG R04225

12. 4-methyl-2-oxopentanoate:[dihydrolipoyllysine-residue (2-methylpropanoyl)transferase] lipoyllysine 2-oxidoreductase (decarboxylating, acceptor-2-methylpropanoylating) (MNXR48460_i), EC 1.2.4.4
   H(+) + 4-methyl-2-oxopentanoate + Enzyme N6-(lipoyl)lysine ⇌ CO(2) + [Dihydrolipoyllysine-residue (2-methylpropanoyl)transferase] S-(3-methylbutanoyl)dihydrolipoyllysine  (intracellular)
   Genes: SAOV_1517 or SAOV_1518
   KEGG R01702

13. 2-Oxoglutarate dehydrogenase complex (MNXR595_i), EC 1.2.1.52, 1.2.4.2, 1.8.1.4, 2.3.1.61
   CoA + 2-oxoglutarate + NAD(+) ⇌ NADH(2-) + CO(2) + succinyl-CoA(5-)  (intracellular)
   Genes: SAOV_1040 or SAOV_1291 or SAOV_1292 or SAOV_1422c or SAOV_1423c or SAOV_1519
   KEGG R08549

14. 2-oxoglutarate:[dihydrolipoyllysine-residue succinyltransferase]-lipoyllysine 2-oxidoreductase (decarboxylating, acceptor-succinylating) (MNXR48458_i), EC 1.2.4.2
   2 H(+) + 2-oxoglutarate + Enzyme N6-(lipoyl)lysine ⇌ CO(2) + [Dihydrolipoyllysine-residue succinyltransferase] S-succinyldihydrolipoyllysine  (intracellular)
   Genes: SAOV_1040 or SAOV_1291 or SAOV_1292 or SAOV_1422c or SAOV_1423c or SAOV_1519
   KEGG R01700

15. R09094 (MNXR55423_i)
   H(+) + formate ⇌ CO(2) + H2  (intracellular)
   Genes: SAOV_2349c
   KEGG R09094

16. RXN-13158.c (MNXR5662_i), EC 1.1.1.85
   NAD(+) + (2R,3S)-3-isopropylmalate(2-) ⇌ NADH(2-) + CO(2) + 4-methyl-2-oxopentanoate  (intracellular)
   Genes: SAOV_2095
   KEGG R10052

17. L-Histidinol:NAD+ oxidoreductase (MNXR2968_i), EC 1.1.1.23
   3 H(+) + 2 NADH(2-) + L-histidine zwitterion ⇌ L-histidinol(1+) + H2O + 2 NAD(+)  (intracellular)
   Genes: SAOV_2729c
   KEGG R01158

18. citrate hydroxymutase (MNXR30608_i), EC 4.2.1.3
   isocitrate(3-) ⇌ citrate  (intracellular)
   Genes: SAOV_1362
   KEGG R01324

19. 3-isopropylmalate dehydratase (MNXR6217_i), EC 4.2.1.33
   (2S)-2-isopropylmalate(2-) ⇌ (2R,3S)-3-isopropylmalate(2-)  (intracellular)
   Genes: SAOV_2096 or SAOV_2097
   KEGG R10170

20. BIOMASS_REACTION
   glycine + L-tyrosine zwitterion + L-aspartate(1-) + L-lysinium(1+) + L-threonine zwitterion + L-isoleucine zwitterion + L-leucine zwitterion + L-valine zwitterion + L-argininium(1+) + L-asparagine zwitterion + glutamate(1-) + L-glutamine zwitterion + L-proline + L-histidine zwitterion + L-alanine zwitterion + L-serine + L-cysteine zwitterion + L-methionine zwitterion + L-phenylalanine + L-tryptophan zwitterion + AMP + GMP(3-) + CMP + UMP(2-) + dAMP + dGMP(2-) + dCMP(2-) + dTMP + glycogen + ATP → ADP + phosphate + biomass  (biomass)